# Streptomycin biosynthesis - Klebsiella pneumoniae 34618
KEGG pathway kpnu00521
Organism: Klebsiella pneumoniae 34618 (Prokaryotes > Bacteria > Enterobacteria > Klebsiella)
Derived from the reference map by orthology, which does not show that the pathway is active here.
Class: Metabolism > Biosynthesis of other secondary metabolites

dTDP-L-Rha biosynthesis, Glc-1P => dTDP-L-Rha (module M00793, partly present):
(1) D-Glucose 1-phosphate => dTDP-glucose. dTTP + D-Glucose 1-phosphate <=> Diphosphate + dTDP-glucose (R02328, EC 2.7.7.24). Catalysed by glucose-1-phosphate thymidylyltransferase: LI86_25835.
(2) dTDP-glucose => dTDP-4-oxo-6-deoxy-D-glucose. dTDP-glucose <=> dTDP-4-oxo-6-deoxy-D-glucose + H2O (R06513, EC 4.2.1.46). Catalysed by dTDP-glucose 4,6-dehydratase: LI86_25840.
(3) dTDP-4-oxo-6-deoxy-D-glucose => dTDP-4-dehydro-beta-L-rhamnose. Reaction R06514. No gene is listed for this step.
(4) dTDP-4-dehydro-beta-L-rhamnose => dTDP-L-rhamnose. Reaction R02777. No gene is listed for this step.

Further reactions:
- D-Glucose 1-phosphate <=> D-Glucose 6-phosphate (R08639, EC 5.4.2.2). Catalysed by phosphoglucomutase: LI86_18530.
- 1D-myo-Inositol 3-phosphate => myo-Inositol. 1D-myo-Inositol 3-phosphate + H2O <=> myo-Inositol + Orthophosphate (R01187, EC 3.1.3.25). Catalysed by myo-inositol-1(or 4)-monophosphatase: LI86_24960, LI86_18955, LI86_06720.
- myo-Inositol => 2,4,6/3,5-Pentahydroxycyclohexanone. myo-Inositol + NAD+ <=> 2,4,6/3,5-Pentahydroxycyclohexanone + NADH + H+ (R01183, EC 1.1.1.18). Catalysed by myo-inositol 2-dehydrogenase / D-chiro-inositol 1-dehydrogenase: LI86_19690, LI86_23715.
- D-Glucose => D-Glucose 6-phosphate. ATP + D-Glucose <=> ADP + D-Glucose 6-phosphate (R00299, EC 2.7.1.2). Catalysed by glucokinase: glk (LI86_07365).
